glucosylglycerol biosynthesis in an organism or community that the file does not name
Subsystem of SRR22360836_bin.7 (ParkinsonLab/Chicken_microbiome), a genome-scale metabolic model of an organism or community that the file does not name. It holds 5 reactions and 1 gene.

1. alpha-D-Glucose 1-phosphate 1,6-phosphomutase (rxn00704_c0), EC 5.4.2.2, 2.7.5.1
   Glucose-1-phosphate ⇌ D-glucose-6-phosphate  (cytosol)
   Genes: k141_7834_4_1056
   KEGG R08639; MetaNetX MNXR102548

2. D-Ribose 1,5-phosphomutase (rxn00778_c0), EC 5.4.2.2, 2.7.5.1
   Ribose 1-phosphate ⇌ ribose-5-phosphate  (cytosol)
   Genes: k141_7834_4_1056
   MetaNetX MNXR106810

3. alpha-D-Hexose 1-phosphate 1,6-phosphomutase (rxn02379_c0), EC 5.4.2.2, 2.7.5.1
   alpha-D-Hexose 1-phosphate ⇌ alpha-D-Hexose 6-phosphate  (cytosol)
   Genes: k141_7834_4_1056
   KEGG R03319; MetaNetX MNXR108091

4. alpha-D-glucose 1,6-phosphomutase (rxn12204_c0), EC 5.4.2.2, 2.7.5.1
   Glucose-1-phosphate ⇌ beta-D-Glucose 6-phosphate  (cytosol)
   Genes: k141_7834_4_1056

5. D-Ribose 1,5-phosphomutase (rxn15115_c0), EC 5.4.2.2, 2.7.5.1
   Ribose 1-phosphate ⇌ alpha-D-Ribose 5-phosphate  (cytosol)
   Genes: k141_7834_4_1056